Folate biosynthesis in an organism or community that the file does not name
Subsystem of NL_bin_18_pep (JianfengLiu1/Biohydrogen_GEMs_iMeta), a genome-scale metabolic model of an organism or community that the file does not name. It holds 3 reactions and 1 gene.
The model file names no subsystems; reactions are grouped by the subsystem or pathway that their identifiers have in BiGG, VMH, KEGG or MetaCyc, so a group may be only a fragment of its pathway.

- Dihydroneopterin -> 2 Amino 4 hydroxy 6 hydroxymethyl 7 8 dihydropteridine + Glycolaldehyde in the cytosol. Dihydroneopterin aldolase, no gene assigned. MetaNetX MNXR138235.
- 2 Amino 4 hydroxy 6 hydroxymethyl 7 8 dihydropteridine + 4-Aminobenzoate -> Dihydropteroate + H2O in the cytosol. Dihydropteroate synthase, encoded by NL_bin_18_GM000090. MetaNetX MNXR142732.
- Folate + 2 H+ + 2 NADH -> 2 NAD+ + 5,6,7,8-Tetrahydrofolate in the cytosol. 5,6,7,8-Tetrahydrofolate:NAD+ oxidoreductase (EC 1.5.1.3), no gene assigned. KEGG R00937; MetaNetX MNXR104809.